AGORA2 Bacillus cereus BAG3O 1: genome-scale metabolic model of Bacillus cereus BAG3O 1 (version 2.01)
AGORA2 reconstructs the metabolism of human-associated microbes: drafts from KBase/ModelSEED refined with the DEMETER pipeline (Heinken et al. 2023, PMID 36658342).

The model has 2018 reactions, 1860 metabolites and 1839 genes. Metabolites by compartment: cytosol 1678, extracellular space 182.

Subsystems (reactions, genes):
- Glycerophospholipid metabolism: 203, 93
- Exchange/demand reaction: 200, 133
- Transport, extracellular: 190, 254
- Fatty acid synthesis: 127, 37
- Cell wall biosynthesis: 87, 71
- Nucleotide interconversion: 77, 73
- Arginine and proline metabolism: 47, 75
- Valine, leucine, and isoleucine metabolism: 46, 61
- Xenobiotics metabolism: 42, 52
- Methionine and cysteine metabolism: 40, 80
- Glycolysis/gluconeogenesis: 37, 66
- Flavonoid, isoflavonoid, and polyphenol metabolism: 36, 21
- Folate metabolism: 29, 43
- Ubiquinone and other terpenoid-quinone biosynthesis: 27, 18
- Citric acid cycle: 25, 29
- Pyruvate metabolism: 24, 54
- Starch and sucrose metabolism: 24, 24
- Glycine, serine, alanine, and threonine metabolism: 23, 39
- Reactions with no subsystem: 23, 69
- Tryptophan metabolism: 22, 43
- Pentose phosphate pathway: 22, 33
- Pyrimidine catabolism: 21, 34
- Pyrimidine synthesis: 21, 22
- Miscellaneous: 20, 48
- Histidine metabolism: 19, 35
- Peptide metabolism: 19, 10
- Thiamine metabolism: 18, 26
- NAD metabolism: 18, 31
- Terpenoid backbone biosynthesis: 18, 20
- Phenylalanine metabolism: 18, 42
- Biotin metabolism: 17, 11
- Purine catabolism: 17, 30
- Fructose and mannose metabolism: 17, 33
- Lysine metabolism: 16, 25
- Pentose and glucuronate interconversions: 16, 25
- Alanine and aspartate metabolism: 16, 42
- Propanoate metabolism: 15, 38
- Glutamate metabolism: 15, 27
- Glyoxylate and dicarboxylate metabolism: 14, 24
- Butanoate metabolism: 14, 26
- Fatty acid oxidation: 14, 26
- Aminosugar metabolism: 13, 28
- Vitamin B2 metabolism: 13, 18
- CoA synthesis: 12, 15
- Tyrosine metabolism: 12, 40
- Vitamin B12 metabolism: 12, 10
- Sulfur metabolism: 12, 24
- Inositol phosphate metabolism: 11, 8
- Purine synthesis: 11, 12
- Beta-alanine metabolism: 10, 25
- Vitamin B6 metabolism: 10, 13
- Urea cycle: 10, 18
- Heme synthesis: 10, 16
- Glutathione metabolism: 9, 15
- Galactose metabolism: 9, 20
- Aminobenzoate degradation: 8, 20
- Drug metabolism: 8, 9
- Nucleotide sugar metabolism: 8, 18
- Ascorbate and aldarate metabolism: 7, 9
- Sphingolipid metabolism: 6, 10
- Plant polysaccharide degradation: 5, 3
- N-glycan degradation: 5, 5
- Tetrahydrobiopterin metabolism: 5, 5
- Cholesterol metabolism: 5, 8
- O-glycan degradation: 5, 4
- Selenoamino acid metabolism: 5, 20
- Unassigned: 5, 10
- Nucleotide salvage pathway: 4, 7
- Phenylpropanoid biosynthesis: 4, 2
- Squalene and cholesterol synthesis: 4, 7
- Lipopolysaccharide biosynthesis: 4, 5
- Vitamin A metabolism: 4, 9
- Isoquinoline alkaloid biosynthesis: 4, 4
- Benzoate degradation: 3, 4
- Zeatin biosynthesis: 3, 3
- Fluorobenzoate degradation: 3, 1
- Biosynthesis of 12-, 14- and 16-membered macrolides: 3, 2
- Methane metabolism: 3, 2
- Bile acid metabolism: 3, 33
- Geraniol degradation: 3, 5
- Nitrogen metabolism: 3, 3
- Bile acid synthesis: 3, 8
- Fatty acid biosynthesis: 3, 1
- Others: 3, 4
- ROS detoxification: 3, 19
- D-Arginine and D-ornithine metabolism: 2, 2
- Toluene degradation: 2, 2
- Carbon fixation pathways in prokaryotes: 2, 9
- Tropane, piperidine and pyridine alkaloid biosynthesis: 2, 2
- Phosphonate and phosphinate metabolism: 2, 2
- Atrazine degradation: 2, 4
- Oxidative phosphorylation: 2, 6
- Nicotine degradation: 2, 2
- tRNA Charging: 2, 3
- Biosynthesis of siderophore group nonribosomal peptides: 2, 14
- Taurine and hypotaurine metabolism: 2, 6
- Histone phosphorylation: 2, 6
- Limonene and pinene degradation: 2, 2
- Naphthalene degradation: 2, 4
- Glycine, serine and threonine metabolism: 1, 1
- C5-branched dibasic acid metabolism: 1, 1
- Steroid metabolism: 1, 1
- Glycosphingolipid metabolism: 1, 1
- Arachidonic acid metabolism: 1, 1
- Ubiquinone synthesis: 1, 2
- Primary amine metabolism: 1, 2
- Cyanoamino acid metabolism: 1, 4
- Aminophosphonate metabolism: 1, 2
- Lipoate metabolism: 1, 1